Phenylpropanoid biosynthesis in an organism or community that the file does not name
Subsystem of Model Exported from COBRA Toolbox (emilpaulitz/PCM), a genome-scale metabolic model of an organism or community that the file does not name. It holds 3 reactions and 11 genes.

- S-Adenosylmethionine + N1,N5,N10-Tri(hydroxyferuloyl) spermidine -> Adenosylhomocysteine + H+, proton + N1,N5-Di(hydroxyferuloyl)-N10-sinapoyl spermidine in the chloroplast. R08987 (EC 2.1.1.-), encoded by lcl_NC_053044.1_prot_XP_003601341.1_3358 or lcl_NC_053044.1_prot_XP_039687459.1_3359 or lcl_NC_053044.1_prot_XP_039687460.1_3360. Imported from aragem model, gpr from Uniprot
- H2O, water + Sinapine -> Choline + Sinapate in the chloroplast. sinapoylcholine sinapohydrolase (EC 3.1.1.49), encoded by Potri.004G054300 or Potri.011G064100 or Potri.T102501 or Potri.005G053100 or Potri.004G054400 or Potri.T143700 or Potri.T143600 or Potri.015G089700. Evidence and GPR from Uniprot or BRENDA
- H2O, water + Coniferin -> Glucose + Coniferyl alcohol in the chloroplast. coniferin beta-D-glucosidase (EC 3.2.1.126), no gene assigned. Evidence and GPR from Uniprot or BRENDA